Metabolic pathways - Enterobacter quasiroggenkampii (part 9 of 10)
KEGG pathway equ01100
Organism: Enterobacter quasiroggenkampii (Prokaryotes > Bacteria > Enterobacteria > Enterobacter)
Derived from the reference map by orthology, which does not show that the pathway is active here.

Further reactions
- 3-Hydroxypimeloyl-CoA <=> 3-Oxopimeloyl-CoA. 3-Hydroxypimeloyl-CoA + NAD+ <=> 3-Oxopimeloyl-CoA + NADH + H+ (R05305, EC 1.1.1.35). Catalysed by 3-hydroxyacyl-CoA dehydrogenase / enoyl-CoA hydratase / 3-hydroxybutyryl-CoA epimerase: fadJ; 3-hydroxyacyl-CoA dehydrogenase / enoyl-CoA hydratase / 3-hydroxybutyryl-CoA epimerase / enoyl-CoA isomerase: fadB.
- 3-Oxopimeloyl-CoA <=> Glutaryl-CoA. 3-Oxopimeloyl-CoA + CoA <=> Glutaryl-CoA + Acetyl-CoA (R05586, EC 2.3.1.16). Catalysed by acetyl-CoA acyltransferase: fadI, fadA.
- Biotin <=> Biotinyl-5'-AMP. ATP + Biotin <=> Diphosphate + Biotinyl-5'-AMP (R01074, EC 6.3.4.15). Catalysed by BirA family transcriptional regulator, biotin operon repressor / biotin---[acetyl-CoA-carboxylase] ligase: birA (OM418_21135).
- Biotinyl-5'-AMP <=> Holo-[carboxylase]. Biotinyl-5'-AMP + Apo-[carboxylase] <=> AMP + Holo-[carboxylase] (R05145, EC 6.3.4.15). Catalysed by BirA family transcriptional regulator, biotin operon repressor / biotin---[acetyl-CoA-carboxylase] ligase: birA.
- Allantoate <=> (S)-Ureidoglycine. Allantoate + H2O <=> (S)-Ureidoglycine + Ammonia + CO2 (R02423, EC 3.5.3.9). Catalysed by allantoate deiminase: hpxK (OM418_07765).
- Urea <=> HCO3-. Urea + 2 H2O <=> HCO3- + 2 Ammonia (R13420, EC 3.5.1.5). Catalysed by urease subunit alpha: ureC (OM418_18950); urease subunit beta: OM418_18945; urease subunit gamma: OM418_18940.
- HCO3- <=> CO2. HCO3- + H+ <=> CO2 + H2O (R10092, EC 4.2.1.1). Catalysed by carbonic anhydrase: can (OM418_03780), OM418_09245; carbonic anhydrase: OM418_20085.
- (S)-Ureidoglycine <=> Glycine. (S)-Ureidoglycine + Glyoxylate <=> Glycine + Oxalureate (R10908, EC 2.6.1.112). Catalysed by (S)-ureidoglycine---glyoxylate transaminase: OM418_07760.
- Starch <=> Dextrin. Starch <=> Dextrin + Maltose (R02112, EC 3.2.1.1). Catalysed by alpha-amylase: OM418_00775, amyA (OM418_13775); maltose alpha-D-glucosyltransferase / alpha-amylase: OM418_10680.
- Maltodextrin <=> Maltose. Maltodextrin + H2O <=> Maltose (R11262, EC 3.2.1.1). Catalysed by alpha-amylase: OM418_00775, amyA; maltose alpha-D-glucosyltransferase / alpha-amylase: OM418_10680.
- Maltose <=> D-Glucose. Maltose + H2O <=> 2 D-Glucose (R00028, EC 3.2.1.20). Catalysed by alpha-glucosidase: malZ, OM418_06680.
- Maltose <=> alpha,alpha-Trehalose (R01557, EC 5.4.99.16). Catalysed by maltose alpha-D-glucosyltransferase / alpha-amylase: OM418_10680.
- Maltose <=> D-Glucose. Amylose + n D-Glucose <=> n Maltose (R05196, EC 2.4.1.25). Catalysed by 4-alpha-glucanotransferase: malQ.
- Tetrahydrobiopterin <=> 7,8-Dihydrobiopterin. Tetrahydrobiopterin + NADP+ <=> 7,8-Dihydrobiopterin + NADPH + H+ (R11765, EC 1.5.1.3). Catalysed by dihydrofolate reductase: folA.
- O-Acetyl-L-serine <=> S-Sulfo-L-cysteine. O-Acetyl-L-serine + Thiosulfate <=> S-Sulfo-L-cysteine + Acetate (R03132, EC 2.5.1.144). Catalysed by S-sulfo-L-cysteine synthase (O-acetyl-L-serine-dependent): cysM (OM418_15960).
- Naringenin <=> Naringenin 7-O-beta-D-glucoside. Naringenin 7-O-beta-D-glucoside + H2O <=> Naringenin + beta-D-Glucose (R13081, EC 3.2.1.21). Catalysed by beta-glucosidase: bglX.
- Tyramine <=> 4-Hydroxyphenylacetaldehyde. Tyramine + H2O + Oxygen <=> 4-Hydroxyphenylacetaldehyde + Ammonia + Hydrogen peroxide (R02382, EC 1.4.3.21). Catalysed by primary-amine oxidase: tynA.
- L-2,4-Diaminobutanoate <=> 1,3-Diaminopropane. L-2,4-Diaminobutanoate <=> 1,3-Diaminopropane + CO2 (R07650, EC 4.1.1.86). Catalysed by L-2,4-diaminobutyrate decarboxylase: OM418_14575.
- 1,3-Diaminopropane <=> 3-Aminopropanal. 1,3-Diaminopropane + Oxygen + H2O <=> 3-Aminopropanal + Ammonia + Hydrogen peroxide (R03139, EC 1.4.3.21). Catalysed by primary-amine oxidase: tynA.
- (S)-4-Hydroxymandelonitrile <=> Dhurrin. Dhurrin + H2O <=> (S)-4-Hydroxymandelonitrile + beta-D-Glucose (R10035, EC 3.2.1.21). Catalysed by beta-glucosidase: bglX.
- Reduced FMN <=> FMN. Reduced FMN + NADP+ <=> FMN + NADPH + H+ (R05706, EC 1.5.1.38). Catalysed by FMN reductase: ssuE.
- Reduced FMN <=> Prenylated FMNH2. Dimethylallyl phosphate + Reduced FMN <=> Prenylated FMNH2 + Orthophosphate (R11225, EC 2.5.1.129). Catalysed by flavin prenyltransferase: OM418_15475, OM418_17425.
- 2-Hydroxyhepta-2,4-dienedioate <=> 2,4-Dihydroxyhept-2-enedioate. 2-Hydroxyhepta-2,4-dienedioate + H2O <=> 2,4-Dihydroxyhept-2-enedioate (R06897, EC 4.2.1.-). Catalysed by 2-oxo-hept-3-ene-1,7-dioate hydratase: hpaH (OM418_02860).
- 2-Oxohept-3-enedioate <=> 2,4-Dihydroxyhept-2-enedioate. 2-Oxohept-3-enedioate + H2O <=> 2,4-Dihydroxyhept-2-enedioate (R04132, EC 4.2.1.-). Catalysed by 2-oxo-hept-3-ene-1,7-dioate hydratase: hpaH.
- L-Ribulose 5-phosphate <=> L-Ribulose. ATP + L-Ribulose <=> ADP + L-Ribulose 5-phosphate (R02439, EC 2.7.1.16). Catalysed by L-ribulokinase: araB.
- S-(Hydroxymethyl)glutathione <=> S-Formylglutathione. S-(Hydroxymethyl)glutathione + NAD+ <=> S-Formylglutathione + NADH + H+ (R06983, EC 1.1.1.284). Catalysed by S-(hydroxymethyl)glutathione dehydrogenase / alcohol dehydrogenase: OM418_10630.
- S-Formylglutathione <=> Formate. S-Formylglutathione + H2O <=> Formate + Glutathione (R00527, EC 3.1.2.12). Catalysed by S-formylglutathione hydrolase: fghA (OM418_14805).
- Molybdoenzyme molybdenum cofactor <=> Guanylyl molybdenum cofactor. Molybdoenzyme molybdenum cofactor + GTP <=> Guanylyl molybdenum cofactor + Diphosphate (R11581, EC 2.7.7.77). Catalysed by molybdenum cofactor guanylyltransferase: mobA (OM418_22040).
- Ureidoacrylate <=> Aminoacrylate. Ureidoacrylate + H2O <=> Aminoacrylate + Carbamate (R09980, EC 3.5.1.110). Catalysed by ureidoacrylate peracid hydrolase: rutB.
- Dopamine <=> 3,4-Dihydroxyphenylacetaldehyde. Dopamine + H2O + Oxygen <=> 3,4-Dihydroxyphenylacetaldehyde + Ammonia + Hydrogen peroxide (R04300, EC 1.4.3.21). Catalysed by primary-amine oxidase: tynA.
- 5-Oxoproline <=> L-Glutamate. ATP + 5-Oxoproline + 2 H2O <=> ADP + Orthophosphate + L-Glutamate (R00251, EC 3.5.2.9). Catalysed by 5-oxoprolinase (ATP-hydrolysing) subunit A: pxpA (OM418_06125); 5-oxoprolinase (ATP-hydrolysing) subunit B: pxpB (OM418_06115); 5-oxoprolinase (ATP-hydrolysing) subunit C: OM418_06120.
- Propanoate <=> Propanoyl-CoA. ATP + Propanoate + CoA <=> AMP + Diphosphate + Propanoyl-CoA (R00925, EC 6.2.1.1). Catalysed by acetyl-CoA synthetase: acs.
- Propanoate <=> Propanoyl phosphate. ATP + Propanoate <=> ADP + Propanoyl phosphate (R01353, EC 2.7.2.1, 2.7.2.15). Catalysed by acetate kinase: ackA; propionate kinase: tdcD (OM418_19380).
- D-Galactosamine 6-phosphate <=> D-Tagatose 6-phosphate. D-Galactosamine 6-phosphate + H2O <=> D-Tagatose 6-phosphate + Ammonia (R08365, EC 3.5.99.-). Catalysed by D-galactosamine 6-phosphate deaminase/isomerase: OM418_19465.
- D-Tagatose 6-phosphate <=> D-Tagatose 1,6-bisphosphate. D-Tagatose 6-phosphate + ATP <=> D-Tagatose 1,6-bisphosphate + ADP (R03236, EC 2.7.1.11). Catalysed by 6-phosphofructokinase 1: pfkA; 6-phosphofructokinase 2: pfkB.
- D-Tagatose 1,6-bisphosphate <=> D-Glyceraldehyde 3-phosphate. D-Tagatose 1,6-bisphosphate <=> Glycerone phosphate + D-Glyceraldehyde 3-phosphate (R01069, EC 4.1.2.40). Catalysed by tagatose 1,6-diphosphate aldolase GatY/KbaY: kbaY (OM418_19470); D-tagatose-1,6-bisphosphate aldolase subunit GatZ/KbaZ: kbaZ (OM418_19435).
- D-Tagatose 6-phosphate <=> D-Tagatose 1,6-bisphosphate. CTP + D-Tagatose 6-phosphate <=> CDP + D-Tagatose 1,6-bisphosphate (R03237, EC 2.7.1.11). Catalysed by 6-phosphofructokinase 1: pfkA; 6-phosphofructokinase 2: pfkB.
- D-Tagatose 6-phosphate <=> D-Tagatose 1,6-bisphosphate. UTP + D-Tagatose 6-phosphate <=> UDP + D-Tagatose 1,6-bisphosphate (R03238, EC 2.7.1.11). Catalysed by 6-phosphofructokinase 1: pfkA; 6-phosphofructokinase 2: pfkB.
- D-Tagatose 6-phosphate <=> D-Tagatose 1,6-bisphosphate. ITP + D-Tagatose 6-phosphate <=> IDP + D-Tagatose 1,6-bisphosphate (R03239, EC 2.7.1.11). Catalysed by 6-phosphofructokinase 1: pfkA; 6-phosphofructokinase 2: pfkB.
- myo-Inositol 4-phosphate <=> myo-Inositol. myo-Inositol 4-phosphate + H2O <=> myo-Inositol + Orthophosphate (R01186, EC 3.1.3.25). Catalysed by myo-inositol-1(or 4)-monophosphatase: suhB.
- Glycerone <=> Glycerol. Glycerol + NAD+ <=> Glycerone + NADH + H+ (R01034, EC 1.1.1.6). Catalysed by glycerol dehydrogenase: OM418_21670.
- 4-Aminobutyraldehyde <=> 4-Aminobutanoate. 4-Aminobutyraldehyde + NADP+ + H2O <=> 4-Aminobutanoate + NADPH + H+ (R01986, EC 1.2.1.3). Catalysed by aldehyde dehydrogenase (NAD+): OM418_02710.
- 4-Aminobutyraldehyde <=> 4-Aminobutanoate. 4-Aminobutyraldehyde + NAD+ + H2O <=> 4-Aminobutanoate + NADH + H+ (R02549, EC 1.2.1.19, 1.2.1.3). Catalysed by aldehyde dehydrogenase (NAD+): OM418_02710; aminobutyraldehyde dehydrogenase: patD.
- N-Methylputrescine <=> 1-Methylpyrrolinium. N-Methylputrescine + Oxygen + H+ <=> 1-Methylpyrrolinium + Hydrogen peroxide + Ammonia (R04027, EC 1.4.3.21). Catalysed by primary-amine oxidase: tynA.
- Putrescine <=> N-Acetylputrescine. Acetyl-CoA + Putrescine <=> CoA + N-Acetylputrescine (R01154, EC 2.3.1.57). Catalysed by diamine N-acetyltransferase: speG (OM418_10015).
- Putrescine <=> 4-Aminobutyraldehyde. Putrescine + 2-Oxoglutarate <=> 4-Aminobutyraldehyde + L-Glutamate (R01155, EC 2.6.1.82). Catalysed by putrescine aminotransferase: ygjG.
- 3,4-Dihydroxymandelaldehyde <=> 3,4-Dihydroxyphenylethyleneglycol. 3,4-Dihydroxyphenylethyleneglycol + NAD+ <=> 3,4-Dihydroxymandelaldehyde + NADH + H+ (R04880, EC 1.1.1.1). Catalysed by S-(hydroxymethyl)glutathione dehydrogenase / alcohol dehydrogenase: OM418_10630; acetaldehyde dehydrogenase / alcohol dehydrogenase: adhE; alcohol dehydrogenase, propanol-preferring: adhP; alcohol dehydrogenase: fucO (OM418_21865).
- Creatinine <=> N-Methylhydantoin. Creatinine + H2O <=> N-Methylhydantoin + Ammonia (R02922, EC 3.5.4.21). Catalysed by cytosine/creatinine deaminase: OM418_20585.
- L-Glutamate 5-semialdehyde <=> L-Glutamate. L-Glutamate 5-semialdehyde + NAD+ + H2O <=> L-Glutamate + NADH + H+ (R00245, EC 1.2.1.88). Catalysed by RHH-type transcriptional regulator, proline utilization regulon repressor / proline dehydrogenase / delta 1-pyrroline-5-carboxylate dehydrogenase: putA.
- 3'-Phosphoadenylyl sulfate <=> Adenylyl sulfate. 3'-Phosphoadenylyl sulfate + H2O <=> Adenylyl sulfate + Orthophosphate (R00508, EC 3.1.3.7). Catalysed by 3'(2'), 5'-bisphosphate nucleotidase: cysQ (OM418_02220).
- D-Galactose <=> D-Tagatose (R13545, EC 5.3.1.4). Catalysed by L-arabinose isomerase: araA.
- Lactose <=> alpha-D-Glucose + D-Galactose. Lactose + H2O <=> alpha-D-Glucose + D-Galactose (R01678, EC 3.2.1.23). Catalysed by beta-galactosidase: OM418_04930.
- Raffinose <=> Sucrose. Raffinose + H2O <=> D-Galactose + Sucrose (R01103, EC 3.2.1.22). Catalysed by alpha-galactosidase: OM418_21880.
- Raffinose <=> Melibiose. Raffinose + H2O <=> Melibiose + D-Fructose (R02410, EC 3.2.1.26). Catalysed by beta-fructofuranosidase: OM418_11380, OM418_14555.
- Melibiose <=> D-Glucose. Melibiose + H2O <=> D-Galactose + D-Glucose (R01101, EC 3.2.1.22). Catalysed by alpha-galactosidase: OM418_21880.
- Stachyose <=> D-Gal alpha 1->6D-Gal alpha 1->6D-Glucose. Stachyose + H2O <=> D-Gal alpha 1->6D-Gal alpha 1->6D-Glucose + D-Fructose (R03635, EC 3.2.1.26). Catalysed by beta-fructofuranosidase: OM418_11380, OM418_14555.
- D-Gal alpha 1->6D-Gal alpha 1->6D-Glucose <=> D-Galactose. D-Gal alpha 1->6D-Gal alpha 1->6D-Glucose + H2O <=> D-Galactose + Melibiose (R05549, EC 3.2.1.22). Catalysed by alpha-galactosidase: OM418_21880.
- Raffinose <=> Stachyose. Stachyose + H2O <=> Raffinose + D-Galactose (R03634, EC 3.2.1.22). Catalysed by alpha-galactosidase: OM418_21880.
- sn-Glycerol 3-phosphate <=> Glycerone phosphate. sn-Glycerol 3-phosphate + NAD+ <=> Glycerone phosphate + NADH + H+ (R00842, EC 1.1.1.94). Catalysed by glycerol-3-phosphate dehydrogenase (NAD(P)+): gpsA (OM418_00600).
- sn-Glycerol 3-phosphate <=> Glycerone phosphate. sn-Glycerol 3-phosphate + NADP+ <=> Glycerone phosphate + NADPH + H+ (R00844, EC 1.1.1.94). Catalysed by glycerol-3-phosphate dehydrogenase (NAD(P)+): gpsA.
- sn-Glycerol 3-phosphate <=> Glycerol. ATP + Glycerol <=> ADP + sn-Glycerol 3-phosphate (R00847, EC 2.7.1.30). Catalysed by glycerol kinase: glpK (OM418_21755).
- sn-Glycerol 3-phosphate <=> Glycerone phosphate. sn-Glycerol 3-phosphate + FAD <=> Glycerone phosphate + FADH2 (R00848, EC 1.1.5.3). Catalysed by glycerol-3-phosphate dehydrogenase: glpA (OM418_15200), glpD (OM418_20790); glycerol-3-phosphate dehydrogenase subunit B: glpB (OM418_15205); glycerol-3-phosphate dehydrogenase subunit C: glpC (OM418_15210).
- sn-Glycerol 3-phosphate <=> 1-Acyl-sn-glycerol 3-phosphate. Acyl phosphate + sn-Glycerol 3-phosphate <=> 1-Acyl-sn-glycerol 3-phosphate + Orthophosphate (R12241, EC 2.3.1.275). Catalysed by acyl phosphate:glycerol-3-phosphate acyltransferase: plsY (OM418_18915).
- 1-Organyl-2-lyso-sn-glycero-3-phosphocholine <=> 1-Radyl-2-acyl-sn-glycero-3-phosphocholine. 1-Radyl-2-acyl-sn-glycero-3-phosphocholine + H2O <=> 1-Organyl-2-lyso-sn-glycero-3-phosphocholine + Carboxylate (R07387, EC 3.1.1.4). Catalysed by phospholipase A1/A2: pldA.
- 1,2-Diacyl-sn-glycerol <=> Phosphatidate. ATP + 1,2-Diacyl-sn-glycerol <=> ADP + Phosphatidate (R02240, EC 2.7.1.107). Catalysed by diacylglycerol kinase (ATP): OM418_01450.
- N-Acetyl-D-glucosamine 6-phosphate <=> D-Glucosamine 6-phosphate. N-Acetyl-D-glucosamine 6-phosphate + H2O <=> D-Glucosamine 6-phosphate + Acetate (R02059, EC 3.5.1.25). Catalysed by N-acetylglucosamine-6-phosphate deacetylase: nagA (OM418_05995).
- N-Acetyl-D-glucosamine 6-phosphate <=> N-Acetyl-D-mannosamine 6-phosphate (R02087, EC 5.1.3.9). Catalysed by N-acylglucosamine-6-phosphate 2-epimerase: OM418_17545.
- N-Acetyl-D-glucosamine 6-phosphate <=> N-Acetylmuramic acid 6-phosphate. (R)-Lactate + N-Acetyl-D-glucosamine 6-phosphate <=> N-Acetylmuramic acid 6-phosphate + H2O (R08555, EC 4.2.1.126). Catalysed by N-acetylmuramic acid 6-phosphate etherase: OM418_13915, murQ (OM418_16550).
- 3-(Methylthio)propanoate <=> 1,2-Dihydroxy-5-(methylthio)pent-1-en-3-one. 1,2-Dihydroxy-5-(methylthio)pent-1-en-3-one + Oxygen <=> 3-(Methylthio)propanoate + Formate + CO (R07363, EC 1.13.11.53). Catalysed by 1,2-dihydroxy-3-keto-5-methylthiopentene dioxygenase: OM418_05715.
- Lactosylceramide <=> Globotriaosylceramide. H2O + Globotriaosylceramide <=> D-Galactose + Lactosylceramide (R05961, EC 3.2.1.22). Catalysed by alpha-galactosidase: OM418_21880.
- Globotriaosylceramide <=> Globoside. H2O + Globoside <=> N-Acetyl-D-galactosamine + Globotriaosylceramide (R05963, EC 3.2.1.52). Catalysed by hexosaminidase: OM418_02435.
- GM3 <=> GM2. GM2 + H2O <=> GM3 + N-Acetyl-D-galactosamine (R06004, EC 3.2.1.52). Catalysed by hexosaminidase: OM418_02435.
- 5-Dehydro-4-deoxy-D-glucuronate <=> (4S)-4,6-Dihydroxy-2,5-dioxohexanoate (R04383, EC 5.3.1.17). Catalysed by 4-deoxy-L-threo-5-hexosulose-uronate ketol-isomerase: kduI (OM418_17860).
- CDP-diacylglycerol <=> Phosphatidylglycerophosphate. CDP-diacylglycerol + sn-Glycerol 3-phosphate <=> CMP + Phosphatidylglycerophosphate (R01801, EC 2.7.8.5). Catalysed by CDP-diacylglycerol---glycerol-3-phosphate 3-phosphatidyltransferase: pgsA (OM418_13695).
- Phosphatidylglycerophosphate <=> Phosphatidylglycerol. Phosphatidylglycerophosphate + H2O <=> Phosphatidylglycerol + Orthophosphate (R02029, EC 3.1.3.27). Catalysed by phosphatidylglycerophosphatase B: pgpB (OM418_12255).
- Cardiolipin <=> Phosphatidylglycerol. 2 Phosphatidylglycerol <=> Cardiolipin + Glycerol (R07390, EC 2.7.8.-). Catalysed by cardiolipin synthase A/B: clsB (OM418_06475), cls (OM418_12485).
- D-Glucose 6-phosphate <=> D-Glucose. ATP + D-Glucose <=> ADP + D-Glucose 6-phosphate (R00299, EC 2.7.1.2). Catalysed by glucokinase: glk.
- D-Glucose 6-phosphate <=> D-Fructose 6-phosphate (R00771, EC 5.3.1.9). Catalysed by glucose-6-phosphate isomerase: pgi.
- Lactosylceramide <=> Glucosylceramide. Lactosylceramide + H2O <=> Glucosylceramide + D-Galactose (R03355, EC 3.2.1.23). Catalysed by beta-galactosidase: OM418_04930.
- Lactosylceramide sulfate <=> Gangliotriaosylceramide-II3 sulfate. Gangliotriaosylceramide-II3 sulfate + H2O <=> Lactosylceramide sulfate + N-Acetyl-D-galactosamine (R12963, EC 3.2.1.52). Catalysed by hexosaminidase: OM418_02435.
- Glutathione <=> Cys-Gly. Glutathione + H2O <=> Cys-Gly + L-Glutamate (R00494, EC 3.4.19.13). Catalysed by gamma-glutamyltranspeptidase / glutathione hydrolase: ggt (OM418_01410), OM418_04220.
- Cys-Gly <=> Glycine + L-Cysteine. Cys-Gly + H2O <=> L-Cysteine + Glycine (R00899, EC 3.4.11.1, 3.4.11.2, 3.4.11.23, 3.4.13.-). Catalysed by leucyl aminopeptidase: pepA (OM418_19830); aminopeptidase N: pepN (OM418_07375); dipeptidase D: pepD (OM418_04290); PepB aminopeptidase: pepB (OM418_16415).
- Glutathione <=> (5-L-Glutamyl)-L-amino acid. Glutathione + L-Amino acid <=> Cys-Gly + (5-L-Glutamyl)-L-amino acid (R01262, EC 2.3.2.2). Catalysed by gamma-glutamyltranspeptidase / glutathione hydrolase: ggt, OM418_04220.
- Glutathione <=> R-S-Glutathione. RX + Glutathione <=> Halide + R-S-Glutathione (R03522, EC 2.5.1.18). Catalysed by glutathione S-transferase: OM418_01575, OM418_06770, gstA (OM418_09415), OM418_09845, yfcF (OM418_15425).
- R-S-Glutathione <=> R-S-Cysteinylglycine. R-S-Glutathione + H2O <=> R-S-Cysteinylglycine + L-Glutamate (R03916, EC 2.3.2.2). Catalysed by gamma-glutamyltranspeptidase / glutathione hydrolase: ggt, OM418_04220.
- R-S-Cysteinylglycine <=> S-Substituted L-cysteine. R-S-Cysteinylglycine + H2O <=> S-Substituted L-cysteine + Glycine (R04951, EC 3.4.11.1, 3.4.11.2, 3.4.11.23, 3.4.13.-). Catalysed by leucyl aminopeptidase: pepA; aminopeptidase N: pepN; dipeptidase D: pepD; PepB aminopeptidase: pepB.
- Glutathione disulfide <=> Glutathione. 2 Glutathione + NADP+ <=> Glutathione disulfide + NADPH + H+ (R00115, EC 1.8.1.7). Catalysed by glutathione reductase (NADPH): gorA (OM418_21000).
- Glutathione <=> 5-Oxoproline + Cys-Gly. Glutathione <=> Cys-Gly + 5-Oxoproline (R11861, EC 4.3.2.7). Catalysed by glutathione-specific gamma-glutamylcyclotransferase: OM418_12675.
- Glutathione disulfide <=> Glutathione. Hydrogen peroxide + 2 Glutathione <=> Glutathione disulfide + 2 H2O (R00274, EC 1.11.1.9). Catalysed by glutathione peroxidase: OM418_08880, OM418_10245.
- Pyridoxal <=> Pyridoxal phosphate. Pyridoxal phosphate + H2O <=> Pyridoxal + Orthophosphate (R00173, EC 3.1.3.74). Catalysed by pyridoxal phosphatase: OM418_06355; sugar-phosphatase / pyridoxal phosphatase: yigL.
- 4-Hydroxy-2-oxoglutarate <=> Glyoxylate. 4-Hydroxy-2-oxoglutarate <=> Pyruvate + Glyoxylate (R00470, EC 4.1.3.42). Catalysed by 2-dehydro-3-deoxyphosphogluconate aldolase / (4S)-4-hydroxy-2-oxoglutarate aldolase: OM418_13330.
- L-Asparagine <=> L-Aspartate. ATP + L-Aspartate + Ammonia <=> AMP + Diphosphate + L-Asparagine (R00483, EC 6.3.1.1). Catalysed by aspartate--ammonia ligase: asnA (OM418_22125).
- L-Asparagine <=> L-Aspartate. L-Asparagine + H2O <=> L-Aspartate + Ammonia (R00485, EC 3.5.1.1). Catalysed by L-asparaginase: ansA (OM418_08615); L-asparaginase / beta-aspartyl-peptidase: iaaA (OM418_06730).
- L-Asparagine <=> L-Aspartate. ATP + L-Aspartate + L-Glutamine + H2O <=> AMP + Diphosphate + L-Asparagine + L-Glutamate (R00578, EC 6.3.5.4). Catalysed by asparagine synthase (glutamine-hydrolysing): asnB (OM418_05980).
- ITP <=> IDP. ITP + H2O <=> IDP + Orthophosphate (R00719, EC 3.6.1.73). Catalysed by inosine/xanthosine triphosphatase: yjjX (OM418_03185).
- ITP <=> IMP. ITP + H2O <=> IMP + Diphosphate (R00720, EC 3.6.1.66). Catalysed by XTP/dITP diphosphohydrolase: OM418_18445; nucleoside triphosphate diphosphatase: mazG.
- ITP <=> IDP. ATP + IDP <=> ADP + ITP (R00722, EC 2.7.4.6). Catalysed by nucleoside-diphosphate kinase: ndk.
- Ethanol <=> Acetaldehyde. Ethanol + NADP+ <=> Acetaldehyde + NADPH + H+ (R00746, EC 1.1.1.2). Catalysed by alcohol/geraniol dehydrogenase (NADP+): OM418_19850.
- Ethanol <=> Acetaldehyde. Ethanol + NAD+ <=> Acetaldehyde + NADH + H+ (R00754, EC 1.1.1.1). Catalysed by S-(hydroxymethyl)glutathione dehydrogenase / alcohol dehydrogenase: OM418_10630; acetaldehyde dehydrogenase / alcohol dehydrogenase: adhE; alcohol dehydrogenase, propanol-preferring: adhP; alcohol dehydrogenase: fucO.
- Maltose 6'-phosphate <=> D-Glucose 6-phosphate. H2O + Maltose 6'-phosphate <=> D-Glucose + D-Glucose 6-phosphate (R00838, EC 3.2.1.122). Catalysed by maltose-6'-phosphate glucosidase: OM418_00075, OM418_16395.
- D-Ribose <=> D-Ribose 5-phosphate. ATP + D-Ribose <=> ADP + D-Ribose 5-phosphate (R01051, EC 2.7.1.15). Catalysed by ribokinase: rbsK (OM418_22085).
- ADP-ribose <=> D-Ribose 5-phosphate. ADP-ribose + H2O <=> AMP + D-Ribose 5-phosphate (R01054, EC 3.6.1.13, 3.6.1.-). Catalysed by ADP-ribose diphosphatase: nudF (OM418_18820); ADP compounds hydrolase: nudE (OM418_20675).
- Butanal <=> Butanoyl-CoA. Butanal + CoA + NAD+ <=> Butanoyl-CoA + NADH + H+ (R01172, EC 1.2.1.10). Catalysed by acetaldehyde dehydrogenase / alcohol dehydrogenase: adhE.
- 2-Oxosuccinamate <=> Oxaloacetate. 2-Oxosuccinamate + H2O <=> Oxaloacetate + Ammonia (R00348, EC 3.5.1.3). Catalysed by omega-amidase: OM418_04225.
- Acyl-[acyl-carrier protein] <=> trans-2,3-Dehydroacyl-[acyl-carrier protein]. Acyl-[acyl-carrier protein] + NADP+ <=> trans-2,3-Dehydroacyl-[acyl-carrier protein] + NADPH + H+ (R01404, EC 1.3.1.10). Catalysed by enoyl-[acyl-carrier protein] reductase I: fabI.
- 5-Methylcytosine <=> Thymine. 5-Methylcytosine + H2O <=> Thymine + Ammonia (R01411, EC 3.5.4.1). Catalysed by cytosine/creatinine deaminase: OM418_20585.
- 1,4-beta-D-Xylan <=> D-Xylose. D-Xylose + 1,4-beta-D-Xylan <=> 1,4-beta-D-Xylan + H2O (R01433, EC 3.2.1.37). Catalysed by xylan 1,4-beta-xylosidase: OM418_02510.
- D-Xylonate <=> 2-Dehydro-3-deoxy-D-xylonate. D-Xylonate <=> 2-Dehydro-3-deoxy-D-xylonate + H2O (R02429, EC 4.2.1.82). Catalysed by xylonate dehydratase: yagF (OM418_02500).
- 2-Dehydro-3-deoxy-D-xylonate <=> Pyruvate. 2-Dehydro-3-deoxy-D-xylonate <=> Pyruvate + Glycolaldehyde (R01782, EC 4.1.2.28). Catalysed by 2-dehydro-3-deoxy-D-pentonate aldolase: yagE (OM418_02495).
- D-Xylose <=> D-Xylulose (R01432, EC 5.3.1.5). Catalysed by xylose isomerase: xylA.
- Cob(I)alamin <=> Cobamide coenzyme. ATP + Cob(I)alamin <=> Triphosphate + Cobamide coenzyme (R01492, EC 2.5.1.17). Catalysed by cob(I)alamin adenosyltransferase: cobO.
- Deoxycytidine <=> dCMP. dCMP + H2O <=> Deoxycytidine + Orthophosphate (R01664, EC 3.1.3.5, 3.1.3.89, 3.1.3.-). Catalysed by 5'-nucleotidase: nagD; 5'/3'-nucleotidase: surE; 5'-deoxynucleotidase: yfbR; pyrimidine 5'-nucleotidase: yjjG; 5'-nucleotidase / UDP-sugar diphosphatase: ushA.
- Pyridoxal <=> Pyridoxine. Pyridoxine + NADP+ <=> Pyridoxal + NADPH + H+ (R01708, EC 1.1.1.65). Catalysed by pyridoxine 4-dehydrogenase: OM418_09620.
- Pyridoxal <=> Pyridoxamine. Pyridoxamine + H2O + Oxygen <=> Pyridoxal + Ammonia + Hydrogen peroxide (R01710, EC 1.4.3.5). Catalysed by pyridoxamine 5'-phosphate oxidase: pdxH.
- Pyridoxal <=> Pyridoxine. Pyridoxine + Oxygen <=> Pyridoxal + Hydrogen peroxide (R01711, EC 1.4.3.5). Catalysed by pyridoxamine 5'-phosphate oxidase: pdxH.
- (R)-S-Lactoylglutathione <=> (R)-Lactate. (R)-S-Lactoylglutathione + H2O <=> Glutathione + (R)-Lactate (R01736, EC 3.1.2.6). Catalysed by hydroxyacylglutathione hydrolase: gloB (OM418_04165), OM418_07350.
- 2-Keto-D-gluconic acid <=> D-Gluconic acid. D-Gluconic acid + NADP+ <=> 2-Keto-D-gluconic acid + NADPH + H+ (R01739, EC 1.1.1.215). Catalysed by glyoxylate/hydroxypyruvate/2-ketogluconate reductase: ghrB.
- O-Acetyl-L-homoserine <=> L-Homoserine. Acetyl-CoA + L-Homoserine <=> CoA + O-Acetyl-L-homoserine (R01776, EC 2.3.1.31). Catalysed by homoserine O-succinyltransferase/O-acetyltransferase: metA.
- Quinate <=> 3-Dehydroquinate. Quinate + PQQ <=> PQQH2 + 3-Dehydroquinate (R01873, EC 1.1.5.8). Catalysed by quinate dehydrogenase (quinone): OM418_10640.
- Glutathionylspermidine <=> Spermidine + Glutathione. ATP + Glutathione + Spermidine <=> ADP + Orthophosphate + Glutathionylspermidine (R01917, EC 6.3.1.8). Catalysed by glutathionylspermidine amidase/synthetase: gss (OM418_18590).
- Glutathionylspermidine <=> Spermidine + Glutathione. Glutathionylspermidine + H2O <=> Glutathione + Spermidine (R01918, EC 3.5.1.78). Catalysed by glutathionylspermidine amidase/synthetase: gss.
- O-Acetyl-L-homoserine <=> L-Homocysteine. O-Acetyl-L-homoserine + Thiosulfate + Thioredoxin + H+ <=> L-Homocysteine + Sulfite + Thioredoxin disulfide + Acetate (R02026). Catalysed by cystathionine gamma-synthase: metB.
- Imidazole-4-acetaldehyde <=> Imidazole-4-acetate. Imidazole-4-acetaldehyde + NAD+ + H2O <=> Imidazole-4-acetate + NADH + H+ (R04065, EC 1.2.1.3). Catalysed by aldehyde dehydrogenase (NAD+): OM418_02710.
- Mannitol <=> D-Mannitol 1-phosphate. D-Mannitol 1-phosphate + H2O <=> Mannitol + Orthophosphate (R02167, EC 3.1.3.22). Catalysed by mannitol-1-/sugar-/sorbitol-6-phosphatase: OM418_15360; mannitol-1-/sugar-/sorbitol-6-/2-deoxyglucose-6-phosphatase: hxpB (OM418_08795).
- D-Mannitol 1-phosphate <=> D-Fructose 6-phosphate. D-Mannitol 1-phosphate + NAD+ <=> D-Fructose 6-phosphate + NADH + H+ (R00758, EC 1.1.1.17). Catalysed by mannitol-1-phosphate 5-dehydrogenase: mtlD (OM418_00645).
- (S)-Lactaldehyde <=> Methylglyoxal. (S)-Lactaldehyde + NAD+ <=> Methylglyoxal + NADH + H+ (R10715, EC 1.1.1.6). Catalysed by glycerol dehydrogenase: OM418_21670.
- Arachidonate <=> Phosphatidylcholine. Phosphatidylcholine + H2O <=> 1-Acyl-sn-glycero-3-phosphocholine + Arachidonate (R01317, EC 3.1.1.4). Catalysed by phospholipase A1/A2: pldA.
- Nicotinamide-beta-riboside <=> Nicotinamide. Nicotinamide-beta-riboside + Orthophosphate <=> Nicotinamide + alpha-D-Ribose 1-phosphate (R02294, EC 2.4.2.1). Catalysed by purine-nucleoside phosphorylase: xapA; purine-nucleoside phosphorylase: deoD.
- Nicotinamide-beta-riboside <=> Nicotinamide D-ribonucleotide. Nicotinamide D-ribonucleotide + H2O <=> Nicotinamide-beta-riboside + Orthophosphate (R02323, EC 3.1.3.5). Catalysed by 5'-nucleotidase: nagD; 5'/3'-nucleotidase: surE; 5'-nucleotidase / UDP-sugar diphosphatase: ushA.
- Nicotinamide D-ribonucleotide <=> NAD+. NAD+ + H2O <=> AMP + Nicotinamide D-ribonucleotide (R00103, EC 3.6.1.22, 3.6.1.9). Catalysed by NAD+ diphosphatase: nudC; nucleoside triphosphate diphosphatase: mazG.
- Nicotinamide D-ribonucleotide <=> NAD+. ATP + Nicotinamide D-ribonucleotide <=> Diphosphate + NAD+ (R00137, EC 2.7.7.1, 2.7.7.18). Catalysed by nicotinate-nucleotide adenylyltransferase: nadD; HTH-type transcriptional regulator, transcriptional repressor of NAD biosynthesis genes: OM418_01515, nadR.
- Nicotinamide D-ribonucleotide <=> Nicotinate D-ribonucleotide. Nicotinamide D-ribonucleotide + H2O <=> Nicotinate D-ribonucleotide + Ammonia (R02322, EC 3.5.1.42). Catalysed by nicotinamide-nucleotide amidase: pncC (OM418_17200).
- Nicotinamide-beta-riboside <=> Nicotinamide D-ribonucleotide. ATP + Nicotinamide-beta-riboside <=> ADP + Nicotinamide D-ribonucleotide (R02324, EC 2.7.1.22). Catalysed by HTH-type transcriptional regulator, transcriptional repressor of NAD biosynthesis genes: OM418_01515, nadR.
- L-Rhamnose <=> L-Rhamnulose (R02437, EC 5.3.1.14). Catalysed by L-rhamnose isomerase: rhaA (OM418_21855).
- L-Rhamnulose <=> L-Rhamnulose 1-phosphate. ATP + L-Rhamnulose <=> ADP + L-Rhamnulose 1-phosphate (R03014, EC 2.7.1.5). Catalysed by rhamnulokinase: rhaB.
- L-Rhamnulose 1-phosphate <=> Glycerone phosphate. L-Rhamnulose 1-phosphate <=> Glycerone phosphate + (S)-Lactaldehyde (R02263, EC 4.1.2.19). Catalysed by rhamnulose-1-phosphate aldolase: rhaD.
- Deoxycytidine <=> Deoxyuridine. Deoxycytidine + H2O <=> Deoxyuridine + Ammonia (R02485, EC 3.5.4.5). Catalysed by cytidine deaminase: cdd.
